SRR9206512.asm1 (Gibbons-Lab/2021_microbiome_course_data), a genome-scale metabolic model of an organism or community that the file does not name: subsystems with one or two reactions
The model file names no subsystems; reactions are grouped by the subsystem or pathway that their identifiers have in BiGG, VMH, KEGG or MetaCyc, so a group may be only a fragment of its pathway.

Alternate Carbon
1. 1,3-propanediol dehydrogenase (13PPDH2_1)
   H+ + L-Lactaldehyde + NADPH <-> 1,3-Propanediol + NADP+  (cytosol)
   Genes: k141_43_31

Pantothenate and CoA biosynthesis
1. 2-dehydropantoate formaldehyde-lyase (3-methyl-2-oxobutanoate-forming) (2DHPFALDL), EC 2.1.2.11, 4.1.2.12
   2-Dehydropantoate <-> 3-Methyl-2-oxobutanoate + Formaldehyde  (cytosol)
   Genes: k141_40_88
2. Pantoate---beta-alanine ligase (PBAL), EC 6.3.2.1
   Beta-Alanine + ATP + (R)-Pantoate -> AMP + H+ + (R)-Pantothenate + Diphosphate  (cytosol)
   Genes: k141_170_86

Ubiquinone and other terpenoid-quinone biosynthesis
1. 2 succinyl 6 hydroxy 2 4 cyclohexadiene 1 carboxylate synthase (2S6HCCi), EC 2.2.1.9, 2.5.1.64, 4.1.1.71, 4.1.3.-, 4.2.99.20
   2-Oxoglutarate + H+ + Isochorismate <-> 2-Succinyl-6-hydroxy-2,4-cyclohexadiene-1-carboxylate + CO2 + Pyruvate  (cytosol)
   Genes: k141_71_39
2. R05611 (OPP)
   All-trans-Heptaprenyl diphosphate + Isopentenyl diphosphate -> All-trans-Octaprenyl diphosphate + Diphosphate  (cytosol)
   Genes: k141_114_56

Benzoate degradation
1. 3-oxoadipyl-CoA thiolase (3OXCOAT), EC 2.3.1.16, 2.3.1.174
   CoA + 3-Oxoadipyl-CoA -> Acetyl-CoA + Succinyl-CoA  (cytosol)
2. 4 carboxymuconolactone decarboxylase (CMLDC), EC 4.1.1.44
   4-Carboxymuconolactone + H+ -> 5-Oxo-4,5-dihydrofuran-2-acetate + CO2  (cytosol)
   Genes: k141_110_32

Urea cycle and metabolism of amino groups
1. 4-Aminobutyraldehyde:NAD+ oxidoreductase (4ABUTD), EC 1.2.1.3
   4-Aminobutanal + H2O + NADP+ <-> 4-Aminobutanoate + 2 H+ + NADPH  (cytosol)
   Genes: k141_89_13

Pentose and glucuronate interconversions
1. Alpha-N-arabinofuranosidase (ABFA)
   Alpha-L-Arabinan (3 subunits) + 2 H2O -> 3 L-Arabinose  (extracellular space)
   Genes: k141_156_9
2. Arabinose reductase (ARABR), EC 1.1.1.2, 1.1.1.21
   L-Arabinose + H+ + NADPH -> L Arabinitol + NADP+  (cytosol)
   Genes: k141_219_5

Amino acid metabolism: Valine, Leucine and Isoleucine biosynthesis
1. Acetolactate synthase (step 2) (ACLSb)
   2-(alpha-Hydroxyethyl)thiamine diphosphate + Pyruvate -> (S)-2-Acetolactate + Thiamine diphosphate  (cytosol)
   Genes: k141_118_12 or k141_150_28

Alternate Carbon, Butanediol Metabolism
1. Acetoin dehydrogenase (ACTD2)
   R Acetoin + CoA + NAD+ -> Acetaldehyde + Acetyl-CoA + H+ + NADH  (cytosol)
   Genes: k141_150_28 and k141_177_75

aminophosphonate metabolism
1. 2 aminoethylphosphonate pyruvate transaminase (AEPPYRTA), EC 2.6.1.37
   2-Aminoethylphosphonate + Pyruvate -> Phosphonoacetaldehyde + L-Alanine + H+  (cytosol)
   Genes: k141_116_44
2. Phosphonoacetaldehyde hydrolase (PALDH), EC 3.11.1.1
   Phosphonoacetaldehyde + H2O -> Acetaldehyde + Phosphate  (cytosol)
   Genes: k141_116_43 or k141_116_44 or k141_194_54

Phosphonate and phosphinate metabolism
1. 2 aminoethylphosphonate pyruvate transaminase (AEPTA)
   2-Aminoethylphosphonate + Pyruvate <-> L-Alanine + Phosphonoacetaldehyde + H+  (cytosol)
   Genes: k141_116_44
2. Phosphonoacetaldehyde hydrolase (PALDP)
   H2O + Phosphonoacetaldehyde -> Acetaldehyde + Phosphate  (cytosol)
   Genes: k141_116_43

Coenzymes and prosthetic groups
1. 4 amino 5 hydroxymethyl 2 methylpyrimidine synthetase (AHMMPS_1)
   5-amino-1-(5-phospho-D-ribosyl)imidazole + H2O -> 4-Amino-5-hydroxymethyl-2-methylpyrimidine + Glycolaldehyde + 0.5 O2 + Phosphate  (cytosol)
   Genes: k141_199_11
2. Biotin synthase (BTS_1), EC 2.8.1.6
   Dethiobiotin + 2 Sulfur -> Biotin + Hydrogen sulfide  (cytosol)
   Genes: k141_110_94

Amino acid metabolism: Cysteine and Methionine metabolism
1. O-aceytlhomoserine thiol lyase (AHSERL2_1)
   O Acetyl L homoserine + Hydrogen sulfide -> Acetate + L-Homocysteine + H+  (cytosol)
   Genes: k141_187_51

Purine metabolism (De novo)
1. Phosphoribosylaminoimidazole carboxylase  ATP dependent (AIRC1)
   5-amino-1-(5-phospho-D-ribosyl)imidazole + ATP + CO2 + H2O -> 5-amino-1-(5-phospho-D-ribosyl)imidazole-4-carboxylate + ADP + 2 H+ + Phosphate  (cytosol)
   Genes: k141_180_55
2. Phosphoribosylamine---glycine ligase (PPRGL), EC 6.3.4.13
   ATP + Glycine + 5-Phospho-beta-D-ribosylamine <-> ADP + N1-(5-Phospho-D-ribosyl)glycinamide + H+ + Phosphate  (cytosol)
   Genes: k141_114_47

IMP Biosynthesis
1. Phosphoribosylaminoimidazole carboxylase (AIRCr), EC 4.1.1.21
   5-amino-1-(5-phospho-D-ribosyl)imidazole + CO2 <-> 5-amino-1-(5-phospho-D-ribosyl)imidazole-4-carboxylate + H+  (cytosol)
   Genes: k141_180_55 or (k141_180_55 and k141_40_128)

Glycerolipid metabolism
1. Alcohol dehydrogenase  glycerol  NADP (ALCD19y), EC 1.1.1.2, 1.1.1.21, 1.1.1.372, 1.1.1.72
   D-Glyceraldehyde + H+ + NADPH <-> Glycerol + NADP+  (cytosol)
   Genes: k141_130_31 or k141_138_113 or k141_219_5
2. D-Glyceraldehyde dehydrogenase (GLYALDDr), EC 1.2.1.3
   D-Glyceraldehyde + H2O + NAD+ -> (R)-Glycerate + 2 H+ + NADH  (cytosol)
   Genes: k141_89_13

1 2 Propanediol Catabolism
1. Alcohol dehydrogenase Propanal (ALCD3ir), EC 1.1.1.1, 1.1.1.2, 1.1.1.202, 1.1.1.21, 1.1.1.51
   H+ + NADH + Propanal <-> NAD+ + 1-Propanol  (cytosol)
   Genes: k141_113_35 or k141_130_31

Tryptophan metabolism
1. Aldehyde dehydrogenase (indole-3-acetaldehyde, NAD) (ALDD20x), EC 1.2.1.3
   H2O + Indole 3 acetaldehyde + NAD+ -> 2 H+ + Indole 3 acetate + NADH  (cytosol)
   Genes: k141_89_13
2. Tryptophan transaminase (TRPTA), EC 2.6.1.27
   2-Oxoglutarate + L-Tryptophan <-> L-Glutamate + Indolepyruvate  (cytosol)
   Genes: k141_130_93 or k141_187_31 or k141_187_59 or k141_70_58

Lysine degradation
1. ALDH_1
   H2O + (S)-Methylmalonate semialdehyde + NAD+ <-> 2 H+ + Methylmalonate + NADH  (cytosol)
2. GCDH
   Glutaryl-CoA mitochondria <-> Crotonoyl-CoA + CO2 + H+  (cytosol)

Phenylalanine, tyrosine and tryptophan biosynthesis
1. Anthranilate synthase 2 (ANS2), EC 4.1.3.27
   Chorismate + Ammonium -> Anthranilate + H2O + H+ + Pyruvate  (cytosol)
   Genes: k141_43_34 or k141_43_35 or (k141_43_34 and k141_43_35)
2. Quinate dehydrogenase  NADP (QUIDHy)
   NADP+ + Quinate <-> 3-Dehydroquinate + H+ + NADPH  (cytosol)
   Genes: k141_81_9

beta-Alanine metabolism
1. Nalpha-(beta-alanyl)-L-histidine hydrolase IR (NBAHH_ir)
   L-Carnosine + H2O -> Beta-Alanine + L-Histidine  (cytosol)
   Genes: k141_92_177
2. B alanine pyruvate aminotransferase (APATr), EC 2.6.1.18
   Beta-Alanine + Pyruvate <-> L-Alanine + Malonate semialdehyde  (cytosol)
   Genes: k141_110_94

Urea cycle/amino group metabolism
1. Arginase (ARGN), EC 3.5.3.1
   L-Arginine + H2O -> Ornithine + Urea  (cytosol)
   Genes: k141_24_21

Alanine, aspartate and glutamate metabolism
1. Aspartate 4-decarboxylase (ASP4DC), EC 4.1.1.12
   L-Aspartate + H+ -> L-Alanine + CO2  (cytosol)
   Genes: k141_30_13

Alternate Carbon and Nitrogen source, Ectoine Metabolism
1. L aspartate semialdehyde dehydrogenase  NADP (ASPSALy)
   L-Aspartate 4-semialdehyde + H2O + NADP+ -> L-Aspartate + 2 H+ + NADPH  (cytosol)
   Genes: k141_89_13

Cell Envelope Biosynthesis, Cellulose Metabolism
1. Beta glucosidase  periplasmic (BGLApp)
   Cellobiose + H2O -> 2 D-Glucose  (periplasm)
   Genes: k141_143_32

Alternate Carbon and Nitrogen source, Nucleotide Metabolism
1. Beta ureidopropionase (BUP)
   3-Ureidoisobutyrate + H2O + 2 H+ -> L-3-Amino-isobutanoate + CO2 + Ammonium  (cytosol)

ROS Detoxification
1. Catalase (CAT), EC 1.11.1.21, 1.11.1.6
   2 Hydrogen peroxide -> 2 H2O + O2  (cytosol)
   Genes: k141_116_95
2. Superoxide dismutase (SPODM), EC 1.15.1.1
   2 H+ + 2 Superoxide anion -> Hydrogen peroxide + O2  (cytosol)
   Genes: k141_199_6

Other function
1. Choline dehydrogenase  FAD dependent (CHOLD2), EC 1.1.99.1
   Choline + FAD -> Betaine aldehyde + FADH2  (cytosol)
   Genes: k141_130_31

Alternate Carbon and Nitrogen source, D Amino acids Metabolism
1. D Amino acid dehydrogenase  D met (DAAD4)
   FAD + H2O + D-Methionine -> 2-keto-4-methylthiobutyrate + FADH2 + Ammonium  (cytosol)

Pyrimidine Biosynthesis
1. Dihydoorotic acid dehydrogenase (DHORD_NAD), EC 1.3.1.14
   NADH + Orotate + H+ -> (S)-Dihydroorotate + NAD+  (cytosol)
   Genes: k141_19_28

Alternate Carbon, Ascorbate and Aldarate Metabolism
1. 2 5 diketo D gluconate reductase (DKGLCNR3)
   2,5-diketo-D-gluconate + H+ + NADPH -> 2-Dehydro-D-gluconate + NADP+  (cytosol)
   Genes: k141_219_5

Methionine Salvage
1. Enolase-phosphatase E1 (ENOPH), EC 3.1.3.77
   2,3-diketo-5-methylthio-1-phosphopentane + H2O -> 1,2-Dihydroxy-5-(methylthio)pent-1-en-3-one + Phosphate  (cytosol)

Energy Metabolism
1. Menaquinone:FAD oxidoreductase (FADMQOR)
   FADH2 + Menaquinone 8 -> FAD + Menaquinol 8  (cytosol)
   Genes: k141_92_19 or (k141_92_19 and k141_92_20)

Methane metabolism
1. Formate dehydrogenase (FDH), EC 1.2.1.2
   Formate + NAD+ -> CO2 + NADH  (cytosol)
   Genes: k141_56_77 or k141_71_77

Phosphate and sulfur
1. FMN dependent monooxygenase  hexanesulfonate (FDMO3_1)
   Flavin mononucleotide reduced C17H21N4O9P + Hexanesulfonate + O2 -> FMN C17H19N4O9P + H2O + H+ + Hexanal + Sulfite  (cytosol)
2. FMN dependent monooxygenase  taurine (FDMO4_1)
   Flavin mononucleotide reduced C17H21N4O9P + O2 + Taurine -> Aminoacetaldehyde C2H5NO + FMN C17H19N4O9P + H2O + H+ + Sulfite  (cytosol)

Photosynthesis
1. Ferredoxin---NADP+ reductase (FNOR), EC 1.18.1.2
   2 Reduced ferredoxin + H+ + NADP+ <-> 2 Oxidized ferredoxin + NADPH  (cytosol)
   Genes: k141_43_50
2. Mehler reaction (MEHLER), EC 1.6.3.2
   H+ + NADPH + 0.5 O2 -> H2O + NADP+  (cytosol)
   Genes: k141_78_60

Cholesterol metabolism
1. Farnesyltranstransferase (FRTT), EC 2.5.1.29
   Farnesyl diphosphate + Isopentenyl diphosphate -> Geranylgeranyl diphosphate + Diphosphate  (cytosol)
   Genes: k141_114_56 or k141_130_87 or k141_218_8
2. Hydroxymethylglutaryl CoA synthase (HMGCOAS), EC 2.3.3.10
   Acetoacetyl-CoA + Acetyl-CoA + H2O -> CoA + H+ + Hydroxymethylglutaryl CoA  (cytosol)

Glucan Metabolism
1. Glucan hydrolysis by beta-1,4- and beta-1,3 glucosidase (GLS)
   Beta-1,3/1,4-glucan (Barley, n=4, Glc beta1->3,4 Glc) + 3 H2O -> 4 D-Glucose  (cytosol)
   Genes: k141_143_33 or k141_194_122
2. Glucan hydrolysis by beta-1,4- and beta-1,3 glucosidase (GLS2)
   Beta-1,3/1,4-glucan (Barley, n=6, Glc beta1->3,4 Glc) + 5 H2O -> 6 D-Glucose  (cytosol)
   Genes: k141_143_33 or k141_194_122

Photorespiration/Glyoxylate Degredation
1. Gylcine dehydrogenase (deamidating) (GLYDHDA)
   Glyoxylate + H+ + NADH + Ammonium -> Glycine + H2O + NAD+  (cytosol)
   Genes: k141_92_283

Calvin cycle/Pentose phosphate pathway
1. Glyoxalase I; Ni-dependent (GLYOX_1), EC 4.4.1.5
   (R)-S-Lactoylglutathione <-> Reduced glutathione + Methylglyoxal  (cytosol)
   Genes: k141_92_261

Glutathione metabolism
1. Glutathione peroxidase (GTHPe), EC 1.11.1.9
   2 Reduced glutathione + Hydrogen peroxide -> Oxidized glutathione + 2 H2O  (extracellular space)
   Genes: k141_55_19
2. Glutathione peridoxase (GTHPi), EC 1.11.1.9
   2 Reduced glutathione + Hydrogen peroxide -> Oxidized glutathione + 2 H2O  (cytosol)
   Genes: k141_194_176 or k141_55_19

Hydrogen production
1. Bidirectional [NiFe] Hydrogenase (H2ASE_syn), EC 1.12.1.3, 1.12.1.5
   H+ + NADPH <-> Hydrogen + NADP+  (cytosol)
   Genes: k141_71_75 and k141_71_77

Nitrite metabolism
1. Hydroxylamine reductase (HAMR), EC 1.7.1.10, 1.7.99.1
   2 H+ + Hydroxylamine + NADH <-> H2O + NAD+ + Ammonium  (cytosol)
   Genes: k141_40_78
2. NTRARz
   Nitrate + Reduced thioredoxin -> H2O + Nitrite + Oxidized thioredoxin  (cytosol)
   Genes: k141_194_176

Teichoic acid biosynthesis
1. Trans-hexaprenyltranstransferase (HEXTT), EC 2.5.1.-
   All trans Hexaprenyl diphosphate + Isopentenyl diphosphate -> All-trans-Heptaprenyl diphosphate + Diphosphate  (cytosol)
   Genes: k141_114_56

Tyrosine metabolism
1. 2-hydroxyhepta-2,4-diene-1,7-dioate isomerase (HHDDI)
   2-Hydroxyhepta-2-4-dienedioate <-> 2-Oxohept-3-ene-1,7-dioate  (cytosol)
   Genes: k141_70_16
2. 2-oxo-hept-3-ene-1,7-dioate hydratase (OHEDH), EC 4.2.1.-
   2-Oxohept-3-ene-1,7-dioate + H2O -> 2,4-Dihydroxyhept-2-enedioate  (cytosol)

Sulfite metabolism
1. 3-Mercaptopyruvate:Cyanide Sulfurtransferase (HMR_6515)
   Mercaptopyruvate + Sulfite -> Pyruvate + Thiosulfate  (cytosol)

Citrate cycle (TCA cycle)
1. Isocitrate dehydrogenase (NAD) (ICDHx), EC 1.1.1.286, 1.1.1.41
   Isocitrate + NAD+ <-> 2-Oxoglutarate + CO2 + NADH  (cytosol)
   Genes: k141_118_5

Fatty acid elongation
1. B-ketoacyl synthetase (palmitate, n-C16:0) (KAS8), EC 2.3.1.41, 2.3.1.85
   Acetyl-CoA + 20 H+ + 7 Malonyl CoA + 14 NADPH -> 7 CO2 + 8 CoA + 6 H2O + Hexadecanoate (n-C16:0) + 14 NADP+  (cytosol)
   Genes: (k141_12_3 and k141_220_67) or (k141_130_17 and k141_138_100 and k141_220_67) or (k141_12_3 and k141_130_17 and k141_138_100 and k141_21_10 and k141_220_67)

Channel-type facilitator
1. Potassium transport out via proton antiport (Kt3r)
   H+ [extracellular space] + Potassium [cytosol] -> H+ [cytosol] + Potassium [extracellular space]
   Genes: k141_66_15
2. Cation Diffusion Facilitator (Cdf) Tcdb:2.A.4.2.3 (r2465_1)
   Zinc [extracellular space] -> Zinc [cytosol]
   Genes: k141_117_21 or k141_133_16 or k141_146_17 or k141_175_11

L-alpha-aminoadipic acid (L-AAA) biosynthesis
1. R00457 (LAT)
   2-Oxoglutarate + L-Lysine <-> L 2 Aminoadipate 6 semialdehyde + L-Glutamate  (cytosol)

Laminarine Metabolism
1. Laminaribiase (LMN2)
   H2O + Laminaribiose -> 2 D-Glucose  (cytosol)
   Genes: k141_143_33 or k141_194_122

Membrane Metabolism
1. MCBTS3
   ATP + (R)-3-Hydroxybutanoate + 2 L-Lysine + 2 NADP+ + 3.5 O2 + Octanoyl-CoA (n-C8:0CoA) + Salicylate + L-Serine -> ADP + Carboxymycobactin T (R=8 carbon, final carbon is carboxyl group) + CO2 + CoA + 5 H2O + 2 H+ + 2 NADPH + Phosphate  (cytosol)
   Genes: k141_138_100

Cofactor and Prosthetic Group Biosynthesis, Terpenoid backbone biosynthesis
1. 2-C-methyl-D-erythritol 4-phosphate cytidylyltransferase (MEPCT_1)
   2-C-methyl-D-erythritol 4-phosphate + CTP + H+ -> 4-(cytidine 5'-diphospho)-2-C-methyl-D-erythritol + Diphosphate  (cytosol)
   Genes: k141_70_46

Cell Wall/Membrane/Envelope Metabolism
1. Myo-inositol 1-phosphatase (MI1PP_1)
   H2O + 1D-myo-Inositol 1-phosphate -> Myo-Inositol + Phosphate  (cytosol)
   Genes: k141_161_7
2. UDP-N-acetylglucosamine 1-carboxyvinyltransferase (UAGCVT_1)
   Phosphoenolpyruvate + UDP-N-acetyl-D-glucosamine -> Phosphate + UDP-N-acetyl-3-O-(1-carboxyvinyl)-D-glucosamine  (cytosol)
   Genes: k141_116_36

Cofactor biosynthesis: Folate biosynthesis
1. 5, 10 methylenetetrahydrofolate reductase NADPH (MTHFR3_1), EC 1.5.1.20
   2 H+ + 5,10-Methylenetetrahydrofolate + NADPH -> 5-Methyltetrahydrofolate + NADP+  (cytosol)
   Genes: k141_147_30 or k141_191_62

Respiratory chain
1. NDH 1 (NDH_1)
   3 H+ [cytosol] + Menaquinone 6 [cytosol] + NADPH [cytosol] -> 2 H+ [extracellular space] + Menaquinol 6 [cytosol] + NADP+ [cytosol]
   Genes: k141_66_13 and k141_66_14 and k141_66_15 and k141_66_19 and k141_66_21 and k141_66_22 and k141_71_76

Other
1. Ammomnium proton dissociation (NH3c)
   H+ + Ammonia <-> Ammonium  (cytosol)
   Genes: none (spontaneous)

Biomass and maintenance functions
1. Nucleoside-triphosphatase (ATP) (NTP1), EC 3.6.1.15, 3.6.1.3, 3.6.1.5, 3.6.1.8, 3.6.3.1, 3.6.3.10, 3.6.3.11, 3.6.3.12, 3.6.3.14, 3.6.3.15, 3.6.3.16, 3.6.3.17, 3.6.3.18, 3.6.3.19, 3.6.3.2, 3.6.3.20, 3.6.3.21, 3.6.3.22, 3.6.3.23, 3.6.3.24, 3.6.3.25, 3.6.3.26, 3.6.3.27, 3.6.3.28, 3.6.3.29, 3.6.3.3, 3.6.3.30, 3.6.3.31, 3.6.3.32, 3.6.3.33, 3.6.3.34, 3.6.3.35, 3.6.3.36, 3.6.3.37, 3.6.3.38, 3.6.3.39, 3.6.3.4, 3.6.3.40, 3.6.3.41, 3.6.3.42, 3.6.3.43, 3.6.3.44, 3.6.3.46, 3.6.3.47, 3.6.3.48, 3.6.3.49, 3.6.3.5, 3.6.3.50, 3.6.3.51, 3.6.3.52, 3.6.3.53, 3.6.3.54, 3.6.3.6, 3.6.3.7, 3.6.3.8, 3.6.3.9, 3.6.4.1, 3.6.4.10, 3.6.4.11, 3.6.4.12, 3.6.4.13, 3.6.4.2, 3.6.4.3, 3.6.4.4, 3.6.4.5, 3.6.4.6, 3.6.4.7, 3.6.4.8, 3.6.4.9
   ATP + H2O -> ADP + H+ + Phosphate  (cytosol)
   Genes: k141_196_24 or k141_31_106
2. ATP maintenance requirement (ATPM), EC 3.6.1.15, 3.6.1.3, 3.6.1.5
   ATP + H2O -> ADP + H+ + Phosphate  (cytosol)

Aromatic Acid Breakdown
1. OPET decarboxylase (OPETDC)
   5-Carboxy-2-oxohept-3-enedioate + H+ -> 2-Hydroxyhepta-2-4-dienedioate + CO2  (cytosol)
   Genes: k141_70_16

Gluconeogenesis
1. Pyruvate dehydrogenase (lipoamide) (PDHa), EC 1.2.4.1
   H+ + Lipoamide + Pyruvate -> S-Acetyldihydrolipoamide + CO2  (cytosol)
   Genes: k141_150_27
2. Pyruvate dehydrogenase (dihydrolipoamide) reversible (PDHbr), EC 2.3.1.12, 2.3.1.168
   S-Acetyldihydrolipoamide + CoA <-> Acetyl-CoA + Dihydrolipoamide  (cytosol)
   Genes: k141_150_27

Vitamin B6 metabolism
1. Pyridoxamine-pyruvic transaminase (PDYXPT_c)
   Pyridoxamine + Pyruvate <-> L-Alanine + Pyridoxal  (cytosol)
2. Pyridoxine oxidase (PYDXNO), EC 1.1.3.12, 1.4.3.5
   O2 + Pyridoxine -> Hydrogen peroxide + Pyridoxal  (cytosol)
   Genes: k141_92_264

Phenylalanine metabolism
1. Phenethylamine oxidase (PEAMNO), EC 1.4.3.21, 1.4.3.22, 1.4.3.4, 1.4.3.6
   H2O + O2 + Phenethylamine -> Hydrogen peroxide + Ammonium + Phenylacetaldehyde  (cytosol)

Aromatic Compounds Degradation, Phenylacetyl CoA Catabolom
1. PhenylethylalcoholPQQ oxidoreductase (PEAOpp)
   Phenylethyl alcohol + Pyrroloquinoline-quinone + H+ -> Phenylacetaldehyde + Reduced pyrroloquinoline-quinone  (periplasm)

Inorganic polyphosphates metabolism
1. Polyphosphate utilization  GDP dependent (PPK50_B)
   47 GDP + Polyphosphate 50 -> 47 GTP + Inorganic triphosphate  (cytosol)
   Genes: k141_43_24
2. Polyphosphate kinase  PolyP synthesis (PPK50r)
   47 ATP + Inorganic triphosphate <-> 47 ADP + Polyphosphate 50  (cytosol)
   Genes: k141_43_24

CoA Biosynthesis
1. 4'-Phosphopantothenate:L-cysteine ligase (PPNCL3), EC 6.3.2.5
   D-4'-Phosphopantothenate + ATP + L-Cysteine -> N-((R)-4-Phosphopantothenoyl)-L-cysteine + AMP + H+ + Diphosphate  (cytosol)
   Genes: k141_110_6

Translation
1. Pseudouridylate synthase (PSUDS)
   Alpha-D-Ribose 5-phosphate + Uracil -> H2O + Pseudouridine 5 phosphate  (cytosol)
   Genes: k141_112_7 or k141_199_19

Pyridoxine Metabolism
1. Pyridoxal oxidase (PYDXO), EC 1.4.3.5
   2 Hydrogen peroxide + Pyridoxamine -> 2 H2O + Ammonium + 0.5 O2 + Pyridoxal  (cytosol)
   Genes: k141_92_264

Raffinose Metabolism
1. Raffinose hydrolyzing enzyme (RAFH), EC 3.2.1.26
   H2O + Raffinose -> D-Fructose + Melibiose  (cytosol)
   Genes: k141_92_48

Glycogen and sucrose metabolism
1. Sucrose phosphate synthase (SPS), EC 2.4.1.14
   D-Fructose 6-phosphate + UDPglucose -> H+ + Sucrose 6-phosphate + UDP  (cytosol)
   Genes: k141_56_59

FUM transport
1. Succinate:fumarate antiporter (SUCFUMt)
   Fumarate [extracellular space] + Succinate [cytosol] <-> Fumarate [cytosol] + Succinate [extracellular space]
   Genes: k141_64_19

Thiamin Biosynthesis
1. THZSN
   L-Cysteine + 1-deoxy-D-xylulose + L-Tyrosine -> 4-Hydroxy-benzyl alcohol + 4-Methyl-5-(2-hydroxyethyl)-thiazole + CO2 + H2O + 2 H+ + Ammonium + Pyruvate  (cytosol)
   Genes: k141_199_13

Aminosugar metabolism
1. UDP-N-acetyl-D-glucosamine 2-epimerase (Hydrolysis) (UAG2EMA), EC 3.2.1.183, 5.1.3.14, 5.1.3.7
   H2O + UDP-N-acetyl-D-glucosamine <-> N-Acetyl-D-mannosamine + H+ + UDP  (cytosol)
   Genes: k141_113_67 or k141_220_24 or k141_56_124
2. UDP-N-acetylglucosamine 4-epimerase (UAG4Ei), EC 5.1.3.2, 5.1.3.7
   UDP-N-acetyl-D-glucosamine <-> UDP-N-acetyl-D-galactosamine  (cytosol)
   Genes: k141_181_15 or k141_199_42 or k141_56_124